# Fluorobenzoate degradation - Acinetobacter sp. WCHAc010052
KEGG pathway acwc00364
Organism: Acinetobacter sp. WCHAc010052 (Prokaryotes > Bacteria > other Gammaproteobacteria > Acinetobacter)
Derived from the reference map by orthology, which does not show that the pathway is active here.
Only part of this genome's gene assignments is listed here.
Class: Metabolism > Xenobiotics biodegradation and metabolism

Reactions:
- 3-Fluorocatechol => 2-Fluoro-cis,cis-muconate. 3-Fluorocatechol + Oxygen <=> 2-Fluoro-cis,cis-muconate (R08114, EC 1.13.11.1). Catalysed by catechol 1,2-dioxygenase: catA (CDG61_13435).
- 4-Fluorocatechol => 3-Fluoro-cis,cis-muconate. 4-Fluorocatechol + Oxygen <=> 3-Fluoro-cis,cis-muconate (R08115, EC 1.13.11.1). Catalysed by catechol 1,2-dioxygenase: catA.
